Pantothenate and CoA biosynthesis in Erysipelothrix rhusiopathiae ATCC 19414
Subsystem of Erysipelothrix_0 (cgj-tang/MAMBO_MCMC_run), a genome-scale metabolic model of Erysipelothrix rhusiopathiae ATCC 19414. It holds 8 reactions and 8 genes.
The model file names no subsystems; reactions are grouped by the subsystem or pathway that their identifiers have in BiGG, VMH, KEGG or MetaCyc, so a group may be only a fragment of its pathway.

1. CoA:apo-[acyl-carrier-protein] pantetheinephosphotransferase (rxn06023_c0), EC 2.7.8.-, 2.7.8.7
   CoA + apo-ACP <-> Adenosine 3-5-bisphosphate + ACP  (cytosol_0)
   Genes: fig|525280.3.peg.418

2. ATP:pantothenate 4'-phosphotransferase (rxn12510_c0), EC 2.7.1.33
   ATP + PAN <-> ADP + H+ + 4-phosphopantothenate  (cytosol_0)
   Genes: (fig|525280.3.peg.1485) or (fig|525280.3.peg.1549)

3. 4 Phosphopantothenate L cysteine ligase (rxn09177_c0), EC 6.3.2.5
   CTP + L-Cysteine + 4-phosphopantothenate -> PPi + CMP + 2 H+ + (R)-4'-Phosphopantothenoyl-L-cysteine  (cytosol_0)
   Genes: fig|525280.3.peg.1547

4. N-[(R)-4'-Phosphopantothenoyl]-L-cysteine carboxy-lyase (rxn02341_c0), EC 4.1.1.36
   H+ + (R)-4'-Phosphopantothenoyl-L-cysteine -> CO2 + Phosphopantetheine  (cytosol_0)
   Genes: (fig|525280.3.peg.1548) and (fig|525280.3.peg.1547)

5. ATP:pantetheine-4'-phosphate adenylyltransferase (rxn02175_c0), EC 2.7.7.3
   ATP + Phosphopantetheine <-> PPi + Dephospho-CoA  (cytosol_0)
   Genes: fig|525280.3.peg.638

6. ATP:dephospho-CoA 3'-phosphotransferase (rxn00100_c0), EC 2.7.1.24
   ATP + Dephospho-CoA -> ADP + CoA + H+  (cytosol_0)
   Genes: fig|525280.3.peg.740

7. 4 Phosphopantothenate L cysteine ligase (rxn12512_c0), EC 6.3.2.5, 6.3.2.51
   ATP + L-Cysteine + 4-phosphopantothenate -> PPi + AMP + 2 H+ + (R)-4'-Phosphopantothenoyl-L-cysteine  (cytosol_0)
   Genes: fig|525280.3.peg.1547

8. Pantoate NADP 2 oxidoreductase (rxn01790_c0), EC 1.1.1.169
   NADP + Pantoate <-> NADPH + H+ + 2-Dehydropantoate  (cytosol_0)
   Genes: (fig|525280.3.peg.461) or (fig|525280.3.peg.461)

Genes: fig|525280.3.peg.1547, fig|525280.3.peg.740, fig|525280.3.peg.638, fig|525280.3.peg.418, fig|525280.3.peg.1485, fig|525280.3.peg.1549, fig|525280.3.peg.461, fig|525280.3.peg.1548